1328.24 (emmamglass/PATHGENN): Drug metabolism - other enzymes
Organism: Streptococcus anginosus
9 reactions and 13 genes.
The model file names no subsystems; reactions are grouped by the subsystem or pathway that their identifiers have in BiGG, VMH, KEGG or MetaCyc, so a group may be only a fragment of its pathway.
Identifiers like sans:DK43_08140 are KEGG genes, often of other species, which seem to stand in for this genome's matching genes.

- 5'-Deoxy-5-fluorocytidine + H2O + H+ <-> Doxifluridine + NH3 in the cytosol. 5'-deoxy-5-fluorocytidine aminohydrolase (EC 3.5.4.5), encoded by sans:DK43_08140 or sans:DK43_05200 or fpr:FP2_09840 or sagp:V193_04415.
- Ribose 1-phosphate + 5-FU -> 5-Fluorouridine + Phosphate in the cytosol. 5-fluorouridine:phosphate alpha-D-ribosyltransferase (EC 2.4.2.3), encoded by glo:Glov_2578 or sans:DK43_01945.
- 5-Fluorouridine + ATP <-> 5-Fluorouridine monophosphate + ADP + H+ in the cytosol. ATP:5-fluorouridine 5'-phosphotransferase (EC 2.7.1.48), encoded by sans:DK43_06465.
- Floxuridine + ATP <-> 5-Fluorodeoxyuridine monophosphate + ADP + H+ in the cytosol. ATP:5-fluorodeoxyuridine 5'-phosphotransferase (EC 2.7.1.21), encoded by sans:DK43_05620.
- 6-Methylmercaptopurine + PRPP <-> 6-Methylthioinosine-5'-monophosphate + PPi + H+ in the cytosol. 6-Methylthiopurine 5'-Monophosphate Ribonucleotide:Diphosphate Phospho-D-Ribosyltransferase (EC 2.4.2.8), encoded by sans:DK43_00035.
- Mercaptopurine + PRPP <-> 6-Thioinosine 5'-monophosphate + PPi + H+ in the cytosol. 6-Thioinosine 5'-Monophosphate:Diphosphate Phospho-D-Ribosyltransferase (EC 2.4.2.8), encoded by sans:DK43_00035.
- 6-Thioinosine 5'-monophosphate + H2O + NAD <-> 6-Thioxanthine 5'-monophosphate + NADH + H+ in the cytosol. 6-thioinosine 5'-monophosphate:NAD+ oxidoreductase (EC 1.1.1.205), encoded by sans:DK43_00180 or ptq:P700755_002655 or fte:Fluta_0943.
- 6-Thioxanthine 5'-monophosphate + H2O + ATP + L-Glutamine <-> 6-Thioguanosine monophosphate + PPi + AMP + L-Glutamate + 3 H+ in the cytosol. 6-Thioxanthine 5'-Monophosphate:L-Glutamine Amido-Ligase (Amp-Forming) (EC 6.3.5.2), encoded by sans:DK43_05570.
- Thioguanine + PRPP <-> PPi + H+ + 6-Thioguanosine monophosphate in the cytosol. 6-Thioguanosine Monophosphate:Diphosphate Phospho-D-Ribosyltransferase (EC 2.4.2.8), encoded by sans:DK43_00035.

Genes: sans:DK43_06465, sans:DK43_08140, sans:DK43_05200, fpr:FP2_09840, sagp:V193_04415, glo:Glov_2578, sans:DK43_01945, sans:DK43_05570, sans:DK43_00180, ptq:P700755_002655, fte:Fluta_0943, sans:DK43_05620, sans:DK43_00035